phthiocerol biosynthesis in an organism or community that the file does not name
Subsystem of Generated from BioCyc Pathway/Genome Database (bernardnguyen/RetSynth), a genome-scale metabolic model of an organism or community that the file does not name. It holds 7 reactions and 14 genes.

1. RXN-17216
   behenate + ATP + H+ => behenoyl adenylate + diphosphate  (CCO-CYTOSOL)
   Genes: Mb2955

2. RXN-17222
   behenoyl adenylate + 3 malonyl-CoA + 2 (R)-methylmalonyl-CoA + 5 NADPH + 9 H+ + a [(phenol)carboxyphthiodiolenone synthase] => C34-carboxyphthiodiolenone A-[(phenol)carboxyphthiodiolenone synthase] + 5 NADP+ + 2 H2O + 5 CO2 + 5 CoA + AMP  (CCO-CYTOSOL)
   Genes: Mb2956 and Mb2957 and Mb2958 and Mb2959 and Mb2960

3. RXN-17265
   C34-carboxyphthiodiolenone A-[(phenol)carboxyphthiodiolenone synthase] + H2O => C34-carboxyphthiodiolenone + a [(phenol)carboxyphthiodiolenone synthase] + H+  (CCO-CYTOSOL)
   Genes: Rv2928

4. RXN-17266
   C34-carboxyphthiodiolenone + H+ => C33-phthiodiolenone A + CO2  (CCO-CYTOSOL)

5. RXN-17231
   C33-phthiodiolenone A + NADPH + H+ => C33-phthiodiolone A + NADP+  (CCO-CYTOSOL)
   Genes: (G-44333) or (Rv2953)

6. RXN-17225
   C33-phthiodiolone A + NADPH + H+ => C33-phthiotriol A + NADP+  (CCO-CYTOSOL)
   Genes: (Rv2951c) or (G-44336) or (G-44335)

7. RXN-17228
   S-adenosyl-L-methionine + C33-phthiotriol A => C34-phthiocerol A + S-adenosyl-L-homocysteine + H+  (CCO-CYTOSOL)
   Genes: (Rv2952) or (G-44337)